Achromobacter xylosoxidans GCA_003293615.1 (cristalzucsd/Achromobacter_xylosoxidans): Inorganic Ion Transport and Metabolism
Organism: Achromobacter xylosoxidans
78 reactions and 49 genes.
The model file names no subsystems; reactions are grouped by the subsystem or pathway that their identifiers have in BiGG, VMH, KEGG or MetaCyc, so a group may be only a fragment of its pathway.

1. Hydrogen sulfide oxidation
   2 O2 + Hydrogen sulfide → 2 H+ + Sulfate  (cytoplasm)
   MetaNetX MNXR100493

2. O2 transport via diffusion (periplasm)
   O2 [periplasm] ⇌ O2 [cytoplasm]
   Genes: none (spontaneous)
   MetaNetX MNXR102090

3. Enterochelin transport (secretion periplasm)
   H+ [periplasm] + Enterochelin [periplasm] → H+ [cytoplasm] + Enterochelin [extracellular]
   Genes: G_AXA75468__46__1 [AXA75468.1]
   MetaNetX MNXR99548

4. Enterobactin Fe(III) binding (spontaneous)
   Iron (Fe3+) + Enterochelin → Fe-enterobactin  (extracellular)
   Genes: none (spontaneous)
   MetaNetX MNXR99547

5. NO transport (diffusion)
   Nitric oxide [periplasm] ⇌ Nitric oxide [cytoplasm]
   Genes: none (spontaneous)
   MetaNetX MNXR101998

6. Nitrious oxide transport (diffusion)
   Nitrous oxide [periplasm] ⇌ Nitrous oxide [cytoplasm]
   Genes: none (spontaneous)
   MetaNetX MNXR101797

7. Ferrichrome Fe(III)-loading reaction (spontaneous)
   Ferrichrome minus Fe(III) + Iron (Fe3+) → Ferrichrome  (extracellular)
   Genes: none (spontaneous)
   MetaNetX MNXR99536

8. Aerobactin Fe-loading reaction (spontaneous)
   Aerobactin minus Fe3 + Iron (Fe3+) → Aerobactin  (extracellular)
   Genes: none (spontaneous)
   MetaNetX MNXR95928

9. Ferroxamine Fe3-loading reaction (spontaneous)
   Iron (Fe3+) + Ferroxamine minus Fe(3) → Generic ferrioxamine-Fe-III  (extracellular)
   Genes: none (spontaneous)
   MetaNetX MNXR143101

10. Fe(III) hydroxamate Fe-loading reaction (spontaneaous)
   Iron (Fe3+) + Fe(III)hydoxamate, unloaded → Fe(III)hydroxamate  (extracellular)
   Genes: none (spontaneous)
   MetaNetX MNXR99520

11. Coprogen Fe-loading reaction (spontaneaous)
   Coprogen unloaded (no Fe(III)) + Iron (Fe3+) → Coprogen  (extracellular)
   Genes: none (spontaneous)
   MetaNetX MNXR96874

12. Ammonia reversible transport (periplasm)
   Ammonium [periplasm] ⇌ Ammonium [cytoplasm]
   Genes: G_AXA76761__46__1 [AXA76761.1]
   Rhea 28749, 28748; MetaNetX MNXR101950

13. Nitrate transport in via nitrite antiport (periplasm)
   Nitrate [periplasm] + Nitrite [cytoplasm] → Nitrite [periplasm] + Nitrate [cytoplasm]
   Genes: G_AXA78002__46__1 [AXA78002.1] or G_AXA78001__46__1 [AXA78001.1]
   Rhea 28746, 28743; MetaNetX MNXR101995

14. Tungstate transport via ABC system (periplasm), EC 3.6.3.55
   ATP [cytoplasm] + Tungstate [periplasm] + H2O [cytoplasm] → H+ [cytoplasm] + ADP [cytoplasm] + Phosphate [cytoplasm] + Tungstate [cytoplasm]
   Genes: G_AXA79195__46__1 [AXA79195.1] and G_AXA79194__46__1 [AXA79194.1] and G_AXA79193__46__1 [AXA79193.1]
   Rhea 35030, 35028; MetaNetX MNXR104978

15. Molybdate transport via ABC system (periplasm), EC 3.6.3.29
   ATP [cytoplasm] + Molybdate [periplasm] + H2O [cytoplasm] → H+ [cytoplasm] + ADP [cytoplasm] + Phosphate [cytoplasm] + Molybdate [cytoplasm]
   Genes: G_AXA79195__46__1 [AXA79195.1] and G_AXA79194__46__1 [AXA79194.1] and G_AXA79193__46__1 [AXA79193.1]
   Rhea 22020, 22023; MetaNetX MNXR101689

16. Magnesium (Mg+2) ABC transporter (ubtake, periplasm), EC 3.6.3.2
   ATP [cytoplasm] + Magnesium [periplasm] + H2O [cytoplasm] → H+ [cytoplasm] + Magnesium [cytoplasm] + ADP [cytoplasm] + Phosphate [cytoplasm]
   Genes: G_AXA75942__46__1 [AXA75942.1]
   Rhea 10261, 10262; MetaNetX MNXR101505

17. Magnesium (Mg+2) transport in/out via proton antiport (periplasm)
   2 H+ [cytoplasm] + Magnesium [periplasm] ⇌ 2 H+ [periplasm] + Magnesium [cytoplasm]
   MetaNetX MNXR101508

18. SO2 transport via diffusion (periplasm)
   Sulfur dioxide [periplasm] ⇌ Sulfur dioxide [cytoplasm]
   Genes: none (spontaneous)
   MetaNetX MNXR104456

19. Sulfate transport in via proton symport (periplasm to cytoplasm)
   H+ [periplasm] + Sulfate [periplasm] → H+ [cytoplasm] + Sulfate [cytoplasm]
   Rhea 28575, 28574; MetaNetX MNXR104466

20. Calcium / sodium antiporter (1:1)
   Sodium [periplasm] + Calcium [cytoplasm] ⇌ Calcium [periplasm] + Sodium [cytoplasm]
   Rhea 29258, 29256; MetaNetX MNXR96460

21. Magnesium (+2) transport in via diffusion
   Magnesium [periplasm] → Magnesium [cytoplasm]
   Genes: G_AXA75766__46__1 [AXA75766.1]
   Rhea 29827, 29828; MetaNetX MNXR101507

22. Chloride transport out via proton antiport (2:1) (periplasm)
   H+ [cytoplasm] + 2 Chloride [periplasm] → H+ [periplasm] + 2 Chloride [cytoplasm]
   Genes: G_AXA74964__46__1 [AXA74964.1]
   Rhea 29569, 29567; MetaNetX MNXR96796

23. Dicitrate Fe(III) binding (spontaneous)
   2 Citrate + Iron (Fe3+) → Fe(III)dicitrate  (extracellular)
   Genes: none (spontaneous)

24. Phosphate reversible transport via symport (periplasm)
   H+ [periplasm] + Phosphate [periplasm] → H+ [cytoplasm] + Phosphate [cytoplasm]
   Genes: G_AXA79415__46__1 [AXA79415.1]
   Rhea 29939, 29941; MetaNetX MNXR102872

25. Chloride ion transport in via diffusion (periplasm)
   Chloride [periplasm] → Chloride [cytoplasm]
   Genes: G_AXA74964__46__1 [AXA74964.1]

26. Phosphate export via facillated diffusion (periplasm)
   Phosphate [cytoplasm] → Phosphate [periplasm]
   Genes: G_AXA76420__46__1 [AXA76420.1]

27. Thiosulfate transport via ABC system (periplasm), EC 3.6.3.25
   ATP [cytoplasm] + H2O [cytoplasm] + Thiosulfate [periplasm] → H+ [cytoplasm] + ADP [cytoplasm] + Phosphate [cytoplasm] + Thiosulfate [cytoplasm]
   Genes: G_AXA76369__46__1 [AXA76369.1]
   Rhea 29872, 29873; MetaNetX MNXR104964

28. Sulfate transport via ABC system (periplasm), EC 3.6.3.25
   ATP [cytoplasm] + H2O [cytoplasm] + Sulfate [periplasm] → H+ [cytoplasm] + ADP [cytoplasm] + Phosphate [cytoplasm] + Sulfate [cytoplasm]
   Genes: G_AXA76369__46__1 [AXA76369.1]
   Rhea 10192, 10193; MetaNetX MNXR104655

29. Aminoalkylphosphonate N-acetyltransferase
   Acetyl-CoA + Aminomethylphosphonate → 2-N-acetamidomethylphosphonate + CoA  (cytoplasm)
   Genes: G_AXA77518__46__1 [AXA77518.1]

30. Copper (Cu +1) ABC transporter (periplasm), EC 3.6.3.54
   ATP [cytoplasm] + H2O [cytoplasm] + Cu+ [cytoplasm] → H+ [cytoplasm] + ADP [cytoplasm] + Phosphate [cytoplasm] + Cu+ [periplasm]
   Genes: G_AXA77614__46__1 [AXA77614.1]
   Rhea 25795, 25794; MetaNetX MNXR96949

31. Mercury (Hg+2) ABC transporter (periplasm)
   Mercury charged 2 [cytoplasm] + ATP [cytoplasm] + H2O [cytoplasm] → H+ [cytoplasm] + ADP [cytoplasm] + Phosphate [cytoplasm] + Mercury charged 2 [periplasm]
   Genes: G_AXA77614__46__1 [AXA77614.1]
   MetaNetX MNXR100623

32. Ferric-dicitrate reductase via nadph
   2 Fe(III)dicitrate + NADPH → H+ + 2 Fe2+ + NADP+ + 4 Citrate  (cytoplasm)
   Genes: G_AXA77088__46__1 [AXA77088.1]

33. Iron (Fe+2) transport out via proton antiport (periplasm)
   H+ [periplasm] + Fe2+ [cytoplasm] → Fe2+ [periplasm] + H+ [cytoplasm]
   Genes: G_AXA78107__46__1 [AXA78107.1]
   Rhea 29441, 29439; MetaNetX MNXR99506

34. Ferroxidase, EC 1.16.3.1
   4 Fe2+ + 4 H+ + O2 → 2 H2O + 4 Iron (Fe3+)  (periplasm)
   Genes: G_AXA75134__46__1 [AXA75134.1]
   Rhea 11437, 11149; KEGG R00078; MetaNetX MNXR99561

35. Iron (III) transport via ABC system (periplasm to cytoplasm), EC 3.6.3.30
   ATP [cytoplasm] + H2O [cytoplasm] + Iron (Fe3+) [periplasm] → H+ [cytoplasm] + ADP [cytoplasm] + Phosphate [cytoplasm] + Iron (Fe3+) [cytoplasm]
   Rhea 12335, 12332; MetaNetX MNXR99525

36. Iron (II) transport in via proton symport (periplasm)
   Fe2+ [periplasm] + H+ [periplasm] → H+ [cytoplasm] + Fe2+ [cytoplasm]
   Genes: G_AXA80413__46__1 [AXA80413.1]
   Rhea 29579, 29582; MetaNetX MNXR99501

37. Iron (+2) transport in via permease (no H+)
   Fe2+ [periplasm] → Fe2+ [cytoplasm]
   Genes: G_AXA79843__46__1 [AXA79843.1]
   Rhea 28488, 28487; MetaNetX MNXR99505

38. Phosphate transport via ABC system (uptake, periplasm), EC 3.6.3.27
   ATP [cytoplasm] + H2O [cytoplasm] + Phosphate [periplasm] → H+ [cytoplasm] + ADP [cytoplasm] + 2 Phosphate [cytoplasm]
   Genes: G_AXA79305__46__1 [AXA79305.1] and G_AXA79307__46__1 [AXA79307.1] and G_AXA79306__46__1 [AXA79306.1] and G_AXA79304__46__1 [AXA79304.1]
   Rhea 24441, 24442; MetaNetX MNXR102870

39. Mercury (Hg+2) transport out via proton antiport (periplasm)
   H+ [periplasm] + Mercury charged 2 [cytoplasm] → H+ [cytoplasm] + Mercury charged 2 [periplasm]
   Genes: G_AXA78107__46__1 [AXA78107.1]
   MetaNetX MNXR100624

40. Sodium proton antiporter (H:NA is 2) (periplasm)
   2 H+ [periplasm] + Sodium [cytoplasm] → 2 H+ [cytoplasm] + Sodium [periplasm]
   Genes: G_AXA80526__46__1 [AXA80526.1]
   Rhea 29252, 29251; MetaNetX MNXR101915

41. Selenatenate transport via ABC system (periplasm)
   ATP [cytoplasm] + Selenate [periplasm] + H2O [cytoplasm] → H+ [cytoplasm] + ADP [cytoplasm] + Phosphate [cytoplasm] + Selenate [cytoplasm]
   Genes: G_AXA80336__46__1 [AXA80336.1] or G_AXA80335__46__1 [AXA80335.1]

42. Fe-enterobactin transport via ABC system (periplasm), EC 3.6.3.34
   ATP [cytoplasm] + H2O [cytoplasm] + Fe-enterobactin [periplasm] → H+ [cytoplasm] + ADP [cytoplasm] + Phosphate [cytoplasm] + Fe-enterobactin [cytoplasm]
   Genes: (G_AXA79534__46__1 [AXA79534.1] and G_AXA80341__46__1 [AXA80341.1] and G_AXA77925__46__1 [AXA77925.1]) or G_AXA80340__46__1 [AXA80340.1]
   MetaNetX MNXR99546

43. Fe-enterobactin reduction via nadph
   NADPH + 2 Fe-enterobactin → H+ + 2 Fe2+ + NADP+ + 2 Enterochelin  (cytoplasm)
   Genes: G_AXA77088__46__1 [AXA77088.1]

44. FMNH2-dependent monooxygenase, EC 1.14.14.5
   O2 + Isethionic acid + Reduced FMN → H+ + Sulfite + H2O + FMN + Glycolaldehyde  (cytoplasm)
   Genes: G_AXA75303__46__1 [AXA75303.1]
   Rhea 29718, 29715; MetaNetX MNXR99485

45. FMNH2-dependent monooxygenase (ethanesulfonate)
   O2 + Reduced FMN + Ethanesulfonate → H+ + Sulfite + H2O + FMN + Acetaldehyde  (cytoplasm)
   Genes: G_AXA75303__46__1 [AXA75303.1]
   Rhea 29730, 29727; MetaNetX MNXR99489

46. FMNH2-dependent monooxygenase (butanesulfonate), EC 1.14.14.5
   O2 + Butanesulfonate + Reduced FMN → Butanal + H+ + Sulfite + H2O + FMN  (cytoplasm)
   Genes: G_AXA75303__46__1 [AXA75303.1]
   MetaNetX MNXR99491

47. FMNH2-dependent monooxygenase (sulfoacetate)
   O2 + Sulfoacetate + Reduced FMN → H+ + Sulfite + Glyoxylate + H2O + FMN  (cytoplasm)
   Genes: G_AXA75303__46__1 [AXA75303.1]
   Rhea 29312, 29311; MetaNetX MNXR99495

48. FMNH2-dependent monooxygenase (methanesulfonate), EC 1.14.14.34, 1.14.14.5
   O2 + Reduced FMN + Methanesulfonate → H+ + Formaldehyde + Sulfite + H2O + FMN  (cytoplasm)
   Genes: G_AXA75303__46__1 [AXA75303.1]
   Rhea 29307, 29309; KEGG R10206; MetaNetX MNXR99487

49. Silver transport out via proton antiport
   H+ [extracellular] + Silver [cytoplasm] → Silver [extracellular] + H+ [cytoplasm]
   Genes: G_AXA79963__46__1 [AXA79963.1] and G_AXA75254__46__1 [AXA75254.1] and G_AXA76117__46__1 [AXA76117.1]
   MetaNetX MNXR95620

50. Cyanide sulfurtransferase (periplasmic), EC 2.8.1.1
   Hydrogen cyanide + Thiosulfate → Thiocyanate + H+ + Sulfite  (periplasm)
   Genes: G_AXA76424__46__1 [AXA76424.1]
   Rhea 16883, 16884; KEGG R01931; MetaNetX MNXR138187

51. Ferrichrome transport via ABC system (periplasm), EC 3.6.3.34
   ATP [cytoplasm] + Ferrichrome [periplasm] + H2O [cytoplasm] → H+ [cytoplasm] + ADP [cytoplasm] + Phosphate [cytoplasm] + Ferrichrome [cytoplasm]
   Genes: G_AXA79534__46__1 [AXA79534.1] and G_AXA80341__46__1 [AXA80341.1] and G_AXA77925__46__1 [AXA77925.1]
   MetaNetX MNXR99535

52. 23dhbsz3 Fe III transport via ABC system periplasm
   ATP [cytoplasm] + H2O [cytoplasm] + 2-3-dihydroxybenzoylserine trimer-Fe-III [periplasm] → H+ [cytoplasm] + ADP [cytoplasm] + Phosphate [cytoplasm] + 2-3-dihydroxybenzoylserine trimer-Fe-III [cytoplasm]
   Genes: G_AXA79534__46__1 [AXA79534.1] and G_AXA80341__46__1 [AXA80341.1] and G_AXA77925__46__1 [AXA77925.1] and G_AXA80340__46__1 [AXA80340.1]
   MetaNetX MNXR97371

53. Fe(III)-(2,3-dihydroxybenzoylserine)3 reductase via NADPH
   NADPH + 2 2-3-dihydroxybenzoylserine trimer-Fe-III → 3 H+ + 2 Fe2+ + NADP+ + 2 2-3-dihydroxybenzoylserine trimer  (cytoplasm)
   Genes: G_AXA77088__46__1 [AXA77088.1]

54. Sodium transport out via proton antiport (cytoplasm to periplasm)
   H+ [periplasm] + Sodium [cytoplasm] → H+ [cytoplasm] + Sodium [periplasm]
   Genes: G_AXA78839__46__1 [AXA78839.1]
   Rhea 29422, 29420; MetaNetX MNXR101803

55. Calcium (Ca+2) transport out via proton antiport (periplasm)
   H+ [periplasm] + Calcium [cytoplasm] → Calcium [periplasm] + H+ [cytoplasm]
   Genes: G_AXA78839__46__1 [AXA78839.1]
   MetaNetX MNXR96437

56. Iron transport from ferric-dicitrate via ABC system (periplasm)
   ATP [cytoplasm] + H2O [cytoplasm] + Fe(III)dicitrate [periplasm] → H+ [cytoplasm] + ADP [cytoplasm] + Phosphate [cytoplasm] + Iron (Fe3+) [cytoplasm] + 2 Citrate [cytoplasm]
   Genes: G_AXA80341__46__1 [AXA80341.1] and G_AXA79534__46__1 [AXA79534.1]
   MetaNetX MNXR99508

57. Ferric-dicitrate transport via ABC system (periplasm)
   ATP [cytoplasm] + H2O [cytoplasm] + Fe(III)hydroxamate [periplasm] → H+ [cytoplasm] + ADP [cytoplasm] + Phosphate [cytoplasm] + Fe(III)hydroxamate [cytoplasm]
   Genes: G_AXA79534__46__1 [AXA79534.1] and G_AXA80341__46__1 [AXA80341.1]
   MetaNetX MNXR99519

58. Potassium transport in via proton symport (periplasm)
   H+ [periplasm] + Potassium [periplasm] → H+ [cytoplasm] + Potassium [cytoplasm]
   Genes: G_AXA76950__46__1 [AXA76950.1] or G_AXA76949__46__1 [AXA76949.1]
   Rhea 28490, 28493; MetaNetX MNXR100951

59. Potassium transport out via proton antiport (periplasm)
   H+ [periplasm] + Potassium [cytoplasm] → H+ [cytoplasm] + Potassium [periplasm]
   Genes: G_AXA78839__46__1 [AXA78839.1]
   Rhea 29470, 29467; MetaNetX MNXR100939

60. Potassium ABC transporter (periplasm), EC 3.6.3.10, 3.6.3.12
   ATP [cytoplasm] + H2O [cytoplasm] + Potassium [periplasm] → H+ [cytoplasm] + ADP [cytoplasm] + Phosphate [cytoplasm] + Potassium [cytoplasm]
   Genes: G_AXA76004__46__1 [AXA76004.1] and G_AXA76005__46__1 [AXA76005.1] and (G_AXA76006__46__1 [AXA76006.1] or G_AXA76006__46__1 [AXA76006.1])
   Rhea 16777, 16778; MetaNetX MNXR100657

61. Nickel transport via ABC system (uptake, periplasm), EC 3.6.3.24
   ATP [cytoplasm] + Nickel [periplasm] + H2O [cytoplasm] → H+ [cytoplasm] + Nickel [cytoplasm] + ADP [cytoplasm] + Phosphate [cytoplasm]
   Genes: G_AXA75942__46__1 [AXA75942.1]
   Rhea 15557, 15558; MetaNetX MNXR101959

62. Nickle (Ni+2) transport out via proton antiport (periplasm)
   Nickel [cytoplasm] + H+ [periplasm] → H+ [cytoplasm] + Nickel [periplasm]
   Genes: G_AXA78107__46__1 [AXA78107.1] or G_AXA76336__46__1 [AXA76336.1]
   MetaNetX MNXR101956

63. Nickel (+2) transport in via permease (no H+)
   Nickel [periplasm] → Nickel [cytoplasm]
   Genes: G_AXA78932__46__1 [AXA78932.1]
   Rhea 29833, 29831; MetaNetX MNXR101958

64. Nickle (Ni+2) ABC transporter (periplasm), EC 3.6.3.24
   Nickel [cytoplasm] + ATP [cytoplasm] + H2O [cytoplasm] → H+ [cytoplasm] + ADP [cytoplasm] + Phosphate [cytoplasm] + Nickel [periplasm]
   Genes: G_AXA77614__46__1 [AXA77614.1]
   Rhea 15560, 15559; MetaNetX MNXR101955

65. Copper (Cu+2) ABC transporter (periplasm), EC 3.6.3.4
   ATP [cytoplasm] + Copper [cytoplasm] + H2O [cytoplasm] → Copper [periplasm] + H+ [cytoplasm] + ADP [cytoplasm] + Phosphate [cytoplasm]
   Genes: G_AXA77614__46__1 [AXA77614.1] or G_AXA77336__46__1 [AXA77336.1] or G_AXA79171__46__1 [AXA79171.1] or G_AXA79171__46__1 [AXA79171.1]
   Rhea 10376, 10377; MetaNetX MNXR96950

66. Copper transport in via permease (no H+)
   Copper [periplasm] → Copper [cytoplasm]
   Genes: G_AXA79843__46__1 [AXA79843.1]
   Rhea 28705, 28706; MetaNetX MNXR96951

67. Cadmium (Cd+2) ABC transporter (periplasm), EC 3.6.3.46, 3.6.3.3
   Cadmium [cytoplasm] + ATP [cytoplasm] + H2O [cytoplasm] → H+ [cytoplasm] + Cadmium [periplasm] + ADP [cytoplasm] + Phosphate [cytoplasm]
   Genes: G_AXA77336__46__1 [AXA77336.1] or G_AXA77614__46__1 [AXA77614.1]
   Rhea 12134, 12135; MetaNetX MNXR96495

68. Cadmium (+2) transport in via permease (no H+)
   Cadmium [periplasm] → Cadmium [cytoplasm]
   Genes: G_AXA79843__46__1 [AXA79843.1]
   Rhea 28709, 28708; MetaNetX MNXR96499

69. Cadmium (Cd+2) transport out via proton antiport (periplasm)
   Cadmium [cytoplasm] + H+ [periplasm] → H+ [cytoplasm] + Cadmium [periplasm]
   Genes: G_AXA76336__46__1 [AXA76336.1]
   Rhea 28740, 28741; MetaNetX MNXR96497

70. Zinc transport in via permease (no H+)
   Zinc [periplasm] → Zinc [cytoplasm]
   Genes: G_AXA79843__46__1 [AXA79843.1]
   Rhea 29353, 29351; MetaNetX MNXR105280

71. Zinc (Zn+2) ABC transporter, efflux (periplasm), EC 3.6.3.5
   Zinc [cytoplasm] + ATP [cytoplasm] + H2O [cytoplasm] → H+ [cytoplasm] + ADP [cytoplasm] + Phosphate [cytoplasm] + Zinc [periplasm]
   Genes: G_AXA77614__46__1 [AXA77614.1]
   Rhea 20622, 20624; MetaNetX MNXR105277

72. Zinc (Zn+2) transport via ABC system (periplasm), EC 3.6.3.5
   Zinc [periplasm] + ATP [cytoplasm] + H2O [cytoplasm] → H+ [cytoplasm] + ADP [cytoplasm] + Phosphate [cytoplasm] + Zinc [cytoplasm]
   Genes: G_AXA79956__46__1 [AXA79956.1] and G_AXA79955__46__1 [AXA79955.1] and G_AXA79957__46__1 [AXA79957.1]
   Rhea 29796, 29798; MetaNetX MNXR105281

73. Zinc (Zn+2) transport out via proton antiport (periplasm)
   H+ [periplasm] + Zinc [cytoplasm] → H+ [cytoplasm] + Zinc [periplasm]
   Genes: G_AXA76336__46__1 [AXA76336.1]
   Rhea 28842, 28840; MetaNetX MNXR105278

74. Cobalt transport in via permease (no H+)
   Co2+ [periplasm] → Co2+ [cytoplasm]
   Genes: G_AXA78932__46__1 [AXA78932.1]
   Rhea 28579, 28580; MetaNetX MNXR96821

75. Cobalt (Co+2) ABC transporter (periplasm)
   ATP [cytoplasm] + Co2+ [cytoplasm] + H2O [cytoplasm] → H+ [cytoplasm] + ADP [cytoplasm] + Phosphate [cytoplasm] + Co2+ [periplasm]
   Genes: G_AXA77614__46__1 [AXA77614.1]
   Rhea 32782, 32779; MetaNetX MNXR96819

76. Cobalt (Co+2) transport out via proton antiport (periplasm)
   H+ [periplasm] + Co2+ [cytoplasm] → H+ [cytoplasm] + Co2+ [periplasm]
   Genes: G_AXA76336__46__1 [AXA76336.1]
   MetaNetX MNXR96820

77. Manganese transport in via permease (no H+)
   Manganese [periplasm] → Manganese [cytoplasm]
   Genes: G_AXA79843__46__1 [AXA79843.1]
   Rhea 28702, 28699; MetaNetX MNXR101670

78. Manganese (Mn+2) transport out via proton antiport (periplasm)
   Manganese [cytoplasm] + H+ [periplasm] → H+ [cytoplasm] + Manganese [periplasm]
   Genes: G_AXA76336__46__1 [AXA76336.1]
   MetaNetX MNXR101669

Genes: G_AXA76950__46__1, G_AXA76949__46__1, G_AXA75468__46__1, G_AXA75134__46__1, G_AXA80413__46__1, G_AXA76761__46__1, G_AXA78002__46__1, G_AXA78001__46__1, G_AXA79195__46__1, G_AXA79194__46__1, G_AXA79193__46__1, G_AXA75942__46__1, G_AXA77614__46__1, G_AXA77336__46__1, G_AXA79171__46__1, G_AXA78839__46__1, G_AXA79843__46__1, G_AXA78932__46__1, G_AXA75766__46__1, G_AXA74964__46__1, G_AXA79415__46__1, G_AXA76420__46__1, G_AXA76369__46__1, G_AXA77518__46__1, G_AXA78107__46__1, G_AXA76336__46__1, G_AXA77088__46__1, G_AXA79305__46__1, G_AXA79307__46__1, G_AXA79306__46__1, G_AXA79304__46__1, G_AXA76004__46__1, G_AXA76005__46__1, G_AXA76006__46__1, G_AXA80526__46__1, G_AXA80336__46__1, G_AXA80335__46__1, G_AXA79534__46__1, G_AXA80341__46__1, G_AXA77925__46__1, G_AXA80340__46__1, G_AXA75303__46__1, G_AXA79963__46__1, G_AXA75254__46__1, G_AXA76117__46__1, G_AXA79956__46__1, G_AXA79955__46__1, G_AXA79957__46__1, G_AXA76424__46__1